. (ModelSEED/MicrobiomeNotebooks): superpathway of chorismate metabolism
Organism: Veillonella dispar ATCC 17748
3 reactions and 4 genes.
The model file names no subsystems; reactions are grouped by the subsystem or pathway that their identifiers have in BiGG, VMH, KEGG or MetaCyc, so a group may be only a fragment of its pathway.

reaction | equation | compartment | EC | gene rule | PMID
rxn08333_c0: 1,4-dihydroxy-2-naphthoate octaprenyltransferase | 1-4-Dihydroxy-2-naphthoate + Farnesylfarnesylgeraniol -> CO2 + PPi + 2-Demethylmenaquinol 8 | cytosol | 2.5.1.74 | NBPJEL_01940 | -
rxn08130_c0: S-adenosylmethione:2-demthylmenaquinole methyltransferase (menaquinone 8) | S-Adenosyl-L-methionine + 2-Demethylmenaquinol 8 <-> S-Adenosyl-homocysteine + H+ + Menaquinol 8 | cytosol | 2.1.1.163 | NBPJEL_02205 | -
rxn00299_c0: GTP 7,8-8,9-dihydrolase | H2O + GTP -> Formate + H+ + 7,8-Dihydroneopterin 3'-triphosphate | cytosol | 3.5.4.16 | NBPJEL_03390 or NBPJEL_07160 | -

Genes: NBPJEL_01940, NBPJEL_03390, NBPJEL_07160, NBPJEL_02205